Phosphatidylethanolamine Biosynthesis PE(18:1(11Z)/16:0) (SMP0015232, PW016104)

Organism: Homo sapiens
Category: Metabolite Pathway / Metabolic

Reactions
1. PC(18:1(11Z)/16:0) + L-Serine => Choline + PS(18:1(11Z)/16:0); catalysed by Phosphatidylserine synthase 1 (PTDSS1); EC 2.7.8.-
2. PS(18:1(11Z)/16:0) => Carbon dioxide + PE(18:1(11Z)/16:0); catalysed by Phosphatidylserine decarboxylase proenzyme (PISD)
3. Ethanolamine + Adenosine triphosphate => Adenosine diphosphate + Hydrogen Ion + O-Phosphoethanolamine; catalysed by Choline kinase alpha (CHKA); EC 2.7.1.82
4. Cytidine triphosphate + O-Phosphoethanolamine => CDP-Ethanolamine + Pyrophosphate; catalysed by Ethanolamine-phosphate cytidylyltransferase (PCYT2); EC 2.7.7.14
5. DG(18:1(11Z)/16:0/0:0) + CDP-Ethanolamine => Cytidine monophosphate + PE(18:1(11Z)/16:0); catalysed by Choline/ethanolaminephosphotransferase 1 (CEPT1)

Linked pathways
Phosphatidylcholine Biosynthesis via PC(18:1(11Z)/16:0)

Proteins
Phosphatidylserine synthase 1 (PTDSS1, P48651); Phosphatidylserine decarboxylase proenzyme (PISD, Q9UG56); Ethanolamine-phosphate cytidylyltransferase (PCYT2, Q99447); Choline/ethanolaminephosphotransferase 1 (CEPT1, Q9Y6K0); Choline kinase alpha (CHKA, P35790)

Metabolites
Adenosine diphosphate; Adenosine triphosphate; CDP-Ethanolamine; Carbon dioxide; Choline; Cytidine monophosphate; Cytidine triphosphate; DG(18:1(11Z)/16:0/0:0); Ethanolamine; Hydrogen Ion; L-Serine; O-Phosphoethanolamine; PC(18:1(11Z)/16:0); PE(18:1(11Z)/16:0); PS(18:1(11Z)/16:0); Pyrophosphate

Description
Phosphatidylethanolamines (PE) are a class of phospholipids that incorporate a phosphoric acid headgroup into a diacylglycerol backbone. They are the second most abundant phospholipid in eukaryotic cell membranes, and contrary to phosphatidylcholine, it is concentrated with phosphatidylserine in the cell membrane's inner leaflet. In Homo sapiens, there exist two phosphatidylethanolamine biosynthesis pathways. In the visualization, all enzymes that are dark green in colour are membrane-localized. The first pathway synthesizes phosphatidylethanolamine from ethanolamine via the Kennedy pathway. First, the cytosol-localized enzyme choline/ethanolamine kinase catalyzes the conversion of choline into phosphocholine. Second, choline-phosphate cytidylyltransferase, localized to the endoplasmic reticulum membrane, catalyzes the conversion of phosphocholine to CDP-choline. Last, choline/ethanolaminephosphotransferase catalyzes phosphatidylcholine biosynthesis from CDP-choline. It requires either magnesium or manganese ions as cofactors. Phosphatidylethanolamine is also synthesized from phosphatidylserine at the mitochondrial inner membrane by phosphatidylserine decarboxylase. Phosphatidylserine, itself, is synthesized using a base-exchange reaction with phosphatidylcholine. This reaction is catalyzed by phosphatidylserine synthase which is located in the endoplasmic reticulum membrane.

References
PMID 22791820, PMID 10893425, PMID 19915674, PMID 1618328, PMID 16554811, PMID 15489334, PMID 9083101, PMID 14702039